AGORA2 Helicobacter pylori Hp P 15: Citric acid cycle
Organism: Helicobacter pylori Hp P 15
15 reactions and 15 genes.
Reactions are grouped by the subsystem they have in other AGORA2 strains.

1. aconitase (half-reaction A, Citrate hydro-lyase) (ACONTa), EC 4.2.1.3
   Citrate <=> cis-Aconitate + H2O  (cytoplasm)
   Genes: AYS72_RS05280

2. aconitase (half-reaction B, Isocitrate hydro-lyase) (ACONTb), EC 4.2.1.3
   cis-Aconitate + H2O <=> Isocitrate  (cytoplasm)
   Genes: AYS72_RS05280

3. Isocitrate Dehydrogenase (NADP) (ICDHy), EC 1.1.1.42
   Isocitrate + NADP+ => 2-Oxoglutarate + CO2 + NADPH  (cytoplasm)
   Genes: 992080.3.241_7.peg

4. 2-oxoglutarate synthase (rev) (OOR2r), EC 1.2.7.3
   CO2 + Reduced ferredoxin + Succinyl-CoA <=> 2-Oxoglutarate + CoA + Oxidized ferredoxin + H+  (cytoplasm)
   Genes: 992080.3.905_14.peg or 992080.3.907_17.peg

5. Oxaloacetate synthase, reversible (OAASr), EC 2.3.3.1, 2.3.3.3, 4.1.3.7
   Citrate + CoA + H+ <=> Acetyl-CoA + H2O + Oxaloacetate  (cytoplasm)
   Genes: 992080.3.240.peg

6. (S)-Malate:FAD oxidoreductase (MALFADO), EC 1.1.5.4
   FAD + L-malate <=> FADH2 + Oxaloacetate  (cytoplasm)
   Genes: AYS72_RS01440 or WP_000061451.1

7. ITP oxaloacetate carboxy lyase adding ITP phosphoenolpyruvate forming, irreversible (OAACLi)
   ITP(3-) + Oxaloacetate => CO2 + IDP(3-) + Phosphoenolpyruvate  (cytoplasm)
   Genes: AYS72_RS05605

8. succinate dehyrdogenase (SUCD4), EC 1.3.99.1
   FADH2 + Ubiquinone-8 <=> FAD + Ubiquinol-8  (cytoplasm)
   Genes: AYS72_RS02025 and AYS72_RS02020

9. fumarate reductase (FRD2), EC 1.3.99.1
   Fumarate + Menaquinol 8 => Menaquinone 8 + Succinate  (cytoplasm)
   Genes: 992080.3.424_22.peg or 992080.3.425_25.peg

10. Malate dehydrogenase (menaquinone 8 as acceptor) (MDH3), EC 1.1.5.4
   L-malate + Menaquinone 8 => Menaquinol 8 + Oxaloacetate  (cytoplasm)
   Genes: 992080.3.302_40.peg

11. succinate dehydrogenase (SUCD1), EC 1.3.5.2
   FAD + Succinate <=> FADH2 + Fumarate  (cytoplasm)
   Genes: (AYS72_RS02025 and AYS72_RS02020 and unknown gene) or WP_000705985.1

12. fumarate reductase (FRD3), EC 1.3.99.1
   2-Demethylmenaquinol 8 + Fumarate => 2-Demethylmenaquinone 8 + Succinate  (cytoplasm)
   Genes: 992080.3.424_22.peg or 992080.3.425_25.peg

13. fumarate reductase (FRD7), EC 1.3.99.1
   Fumarate + Ubiquinol-8 => Ubiquinone-8 + Succinate  (cytoplasm)

14. Fumarase (FUM), EC 4.2.1.2
   Fumarate + H2O <=> L-malate  (cytoplasm)
   Genes: 992080.3.1522_36.peg

15. Malate dehydrogenase (ubiquinone 8 as acceptor) (MDH2), EC 1.1.5.4
   L-malate + Ubiquinone-8 => Oxaloacetate + Ubiquinol-8  (cytoplasm)
   Genes: 992080.3.302_40.peg

Genes: AYS72_RS05280, 992080.3.424_22.peg, 992080.3.425_25.peg, 992080.3.1522_36.peg, 992080.3.241_7.peg, AYS72_RS01440, WP_000061451.1, 992080.3.302_40.peg, AYS72_RS05605, 992080.3.240.peg, 992080.3.905_14.peg, 992080.3.907_17.peg, AYS72_RS02025, AYS72_RS02020, WP_000705985.1